Path2Models BMID000000142624: Tryptophan metabolism
Organism: Corynebacterium callunae DSM 20147
2 reactions and 3 genes.
The model assigns no subsystems; reactions are grouped by the KEGG pathway of their KEGG reaction, so a group may be only a fragment of its pathway. Arrows are two-way because the pipeline did not curate directions.

1. Acetyl-CoA:acetyl-CoA C-acetyltransferase (MNXR341_i), EC 2.3.1.16, 2.3.1.9
   CoA + acetoacetyl-CoA(4-) ⇌ 2 acetyl-CoA(4-)  (intracellular)
   Genes: H924_10065

2. R02670 (MNXR46091_i), EC 1.11.1.21, 1.11.1.6
   2 H(+) + 2 hydrogen peroxide + 2 superoxide + Cinnavalininate ⇌ 2 3-hydroxyanthranilate + 4 dioxygen  (intracellular)
   Genes: H924_01120 or H924_11435